Purine synthesis in Bifidobacterium coryneforme DSM 20216
Subsystem of AGORA 1.03 Bifidobacterium coryneforme DSM 20216, a genome-scale metabolic model of Bifidobacterium coryneforme DSM 20216. It holds 11 reactions and 11 genes.

1. adenylsuccinate lyase, EC 4.3.2.2
   N6-(1,2-Dicarboxyethyl)-AMP <=> AMP + Fumarate  (cytosol)
   Genes: g.244860.CDS.327 or g.244860.CDS.327

2. adenylosuccinate lyase, EC 4.3.2.2
   (S)-2-[5-Amino-1-(5-phospho-D-ribosyl)imidazole-4-carboxamido]succinate <=> 5-Amino-1-(5-Phospho-D-ribosyl)imidazole-4-carboxamide + Fumarate  (cytosol)
   Genes: g.244860.CDS.327 or g.244860.CDS.327

3. Phosphoribosylaminoimidazolecarboxamide Formyltransferase, EC 2.1.2.3
   10-Formyltetrahydrofolate + 5-Amino-1-(5-Phospho-D-ribosyl)imidazole-4-carboxamide <=> 5-Formamido-1-(5-phospho-D-ribosyl)imidazole-4-carboxamide + 5,6,7,8-Tetrahydrofolate  (cytosol)
   Genes: g.244860.CDS.947 and g.244860.CDS.947

4. IMP Cyclohydrolase, EC 2.1.2.3, 3.5.4.10
   Water + IMP <=> 5-Formamido-1-(5-phospho-D-ribosyl)imidazole-4-carboxamide  (cytosol)
   Genes: g.244860.CDS.947 and g.244860.CDS.947

5. Glutamine Phosphoribosyldiphosphate Amidotransferase, EC 2.4.2.14
   L-glutamine + Water + 5-Phospho-alpha-D-ribose 1-diphosphate => L-glutamate(1-) + Diphosphate + 5-Phospho-beta-D-ribosylamine  (cytosol)
   Genes: g.244860.CDS.27 or g.244860.CDS.744

6. phosphoribosylglycinamide synthetase
   ATP + Glycine + 5-Phospho-beta-D-ribosylamine => ADP + N1-(5-Phospho-D-ribosyl)glycinamide + proton + hydrogenphosphate  (cytosol)
   Genes: g.244860.CDS.444

7. GAR transformylase-T, EC 2.1.2, 2.1.2.-
   ATP + Formate + N1-(5-Phospho-D-ribosyl)glycinamide => ADP + N2-Formyl-N1-(5-phospho-D-ribosyl)glycinamide + proton + hydrogenphosphate  (cytosol)
   Genes: g.244860.CDS.984

8. Phosphoribosylformylglycinamidine Synthase, EC 6.3.5.3
   ATP + N2-Formyl-N1-(5-phospho-D-ribosyl)glycinamide + L-glutamine + Water => ADP + 2-(Formamido)-N1-(5-phospho-D-ribosyl)acetamidine + L-glutamate(1-) + proton + hydrogenphosphate  (cytosol)
   Genes: g.244860.CDS.671 and unknown gene and g.244860.CDS.671

9. phosphoribosylaminoimidazole synthase, EC 6.3.3.1
   ATP + 2-(Formamido)-N1-(5-phospho-D-ribosyl)acetamidine => ADP + 5-amino-1-(5-phospho-D-ribosyl)imidazole + 2 proton + hydrogenphosphate  (cytosol)
   Genes: g.244860.CDS.932 or g.244860.CDS.932

10. Phosphoribosylaminoimidazole carboxylase
   5-amino-1-(5-phospho-D-ribosyl)imidazole + ATP + Bicarbonate => 5-amino-1-(5-phospho-D-ribosyl)imidazole-4-carboxylate + ADP + proton + hydrogenphosphate  (cytosol)
   Genes: g.244860.CDS.866 and g.244860.CDS.174

11. phosphoribosylaminoimidazolesuccinocarboxamide synthase, EC 6.3.2.6
   5-amino-1-(5-phospho-D-ribosyl)imidazole-4-carboxylate + L-aspartate(1-) + ATP => (S)-2-[5-Amino-1-(5-phospho-D-ribosyl)imidazole-4-carboxamido]succinate + ADP + proton + hydrogenphosphate  (cytosol)
   Genes: g.244860.CDS.498 or g.244860.CDS.932